SRR9205705.asm1 (Gibbons-Lab/2021_microbiome_course_data): Murein Biosynthesis
Organism: an organism or community that the file does not name
10 reactions and 5 genes.
The model file names no subsystems; reactions are grouped by the subsystem or pathway that their identifiers have in BiGG, VMH, KEGG or MetaCyc, so a group may be only a fragment of its pathway.

- H2O + Two linked disacharide pentapeptide and tetrapeptide murein units (uncrosslinked, middle of chain) => D-Alanine + Two linked disacharide tetrapeptide murein units (uncrosslinked, middle of chain) in the periplasm. Murein D,D-carboxypeptidase (murein5p4p) (periplasm) (EC 3.4.16.4), no gene assigned. MetaNetX MNXR143208.
- H2O + Two linked disacharide tetrapeptide murein units (uncrosslinked, middle of chain) => D-Alanine + Two linked disacharide tetrapeptide and tripeptide murein units (uncrosslinked, middle of chain) in the periplasm. Murein L,D-carboxypeptidase (murein4p4p) (periplasm) (EC 3.4.17.13), no gene assigned. MetaNetX MNXR143238.
- H2O + Two linked disacharide tetrapeptide and tripeptide murein units (uncrosslinked, middle of chain) => D-Alanine + Two linked disacharide tripeptide murein units (uncrosslinked, middle of chain) in the periplasm. Murein L,D-carboxypeptidase (murein4p3p) (periplasm) (EC 3.4.17.13), no gene assigned. MetaNetX MNXR143240.
- H2O + Two linked disacharide pentapeptide and tripeptide murein units (uncrosslinked, middle of chain) => D-Alanine + Two linked disacharide tetrapeptide and tripeptide murein units (uncrosslinked, middle of chain) in the periplasm. Murein D,D-carboxypeptidase (murein5p3p) (periplasm) (EC 3.4.16.4), no gene assigned. MetaNetX MNXR143209.
- 2 Undecaprenyl-diphospho-N-acetylmuramoyl-(N-acetylglucosamine)-L-ala-D-glu-meso-2,6-diaminopimeloyl-D-ala-D-ala [cytosol] => 2 H+ [cytosol] + Two linked disacharide pentapeptide murein units (uncrosslinked, middle of chain) [periplasm] + 2 Undecaprenyl diphosphate [cytosol]. Murein polymerizing transglycosylase, encoded by k141_19_23 or k141_2_135 or k141_62_334 or (k141_19_23 and k141_2_135) or (k141_2_135 and k141_62_334). MetaNetX MNXR143249.
- Two linked disacharide pentapeptide murein units (uncrosslinked, middle of chain) => D-Alanine + Two disacharide linked murein units, pentapeptide crosslinked tetrapeptide (A2pm->D-ala) (middle of chain) in the periplasm. Murein crosslinking transpeptidase 1A:(A2pm->D-ala) (periplasm), encoded by k141_2_136 or k141_42_182 or k141_62_334 or (k141_42_182 and k141_62_334). MetaNetX MNXR101426.
- Two linked disacharide pentapeptide murein units (uncrosslinked, middle of chain) => D-Alanyl-D-alanine + Two disacharide linked murein units, pentapeptide corsslinked tripeptide (A2pm->A2pm) (middle of chain) in the periplasm. Murein crosslinking transpeptidase 1B:(A2pm->A2pm) (periplasm), encoded by k141_2_136 or k141_42_182 or k141_62_334. MetaNetX MNXR143204.
- Two linked disacharide pentapeptide murein units (uncrosslinked, middle of chain) [periplasm] + Undecaprenyl-diphospho-N-acetylmuramoyl-(N-acetylglucosamine)-L-ala-D-glu-meso-2,6-diaminopimeloyl-D-ala-D-ala [cytosol] => H+ [cytosol] + Three linked disacharide pentapeptide murein units (uncrosslinked, middle of chain) [periplasm] + Undecaprenyl diphosphate [cytosol]. Murein polymerizing transglycosylase 2 (three linked units), encoded by k141_19_23 or k141_2_135 or k141_62_334 or (k141_19_23 and k141_2_135) or (k141_2_135 and k141_62_334). MetaNetX MNXR143250.
- Three linked disacharide pentapeptide murein units (uncrosslinked, middle of chain) => 2 D-Alanine + Three disacharide linked murein units (pentapeptide crosslinked tetrapeptide (A2pm->D-ala) tetrapeptide corsslinked tetrapeptide (A2pm->D-ala)) (middle of chain) in the periplasm. Murein crosslinking transpeptidase 1A:(A2pm->D-ala) (periplasm), encoded by k141_2_136 or k141_42_182 or k141_62_334 or (k141_42_182 and k141_62_334). MetaNetX MNXR143205.
- H2O + Three disacharide linked murein units (pentapeptide crosslinked tetrapeptide (A2pm->D-ala) tetrapeptide corsslinked tetrapeptide (A2pm->D-ala)) (middle of chain) => D-Alanine + Three disacharide linked murein units (tetrapeptide crosslinked tetrapeptide (A2pm->D-ala) & tetrapeptide corsslinked tetrapeptide (A2pm->D-ala)) (middle of chain) in the periplasm. Murein D,D-carboxypeptidase (murein5px4px4p) (periplasm) (EC 3.4.16.4), no gene assigned. MetaNetX MNXR143207.